Pathway: Biosynthesis of amino acids - Caenorhabditis elegans (nematode)
KEGG pathway cel01230
Organism: Caenorhabditis elegans (nematode) (Eukaryotes > Animals > other Ecdysozoa > Nematodes)
Genes are placed on KEGG's reference pathway by orthology. The organism may not use every step.
Class: Pathway map

This map presents a modular architecture of the biosynthesis pathways of twenty amino acids, which may be viewed as consisting of the core part and its extensions. The core part is the KEGG module for conversion of three-carbon compounds from glyceraldehyde-3P to pyruvate, together with the pathways around serine and glycine. This KEGG module is the most conserved one in the KEGG MODULE database and is found in almost all the completely sequenced genomes. The extensions are the pathways containing the reaction modules RM001, RM033, RM032, and RM002 for biosynthesis of branched-chain amino acids (left) and basic amino acids (bottom), and the pathways for biosynthesis of histidine and aromatic amino acids (top right). It is interesting to note that the so-called essential amino acids that cannot be synthesized in human and other organisms generally appear in these extensions. Furthermore, the bottom extension of basic amino acids appears to be most divergent containing multiple pathways for lysine biosynthesis and multiple gene sets for arginine biosynthesis.

[Glycolysis, core module involving three-carbon compounds (module M00002, complete in this genome)]
1. Glycerone phosphate <=> D-Glyceraldehyde 3-phosphate. D-Glyceraldehyde 3-phosphate <=> Glycerone phosphate (R01015, EC 5.3.1.1). Catalysed by triosephosphate isomerase (TIM): tpi-1 (CELE_Y17G7B.7).
2. D-Glyceraldehyde 3-phosphate <=> 3-Phospho-D-glyceroyl phosphate. D-Glyceraldehyde 3-phosphate + Orthophosphate + NAD+ <=> 3-Phospho-D-glyceroyl phosphate + NADH + H+ (R01061, EC 1.2.1.12). Catalysed by glyceraldehyde 3-phosphate dehydrogenase (phosphorylating): gpd-4 (CELE_F33H1.2), gpd-3 (CELE_K10B3.7), gpd-2 (CELE_K10B3.8), gpd-1 (CELE_T09F3.3).
3. 3-Phospho-D-glyceroyl phosphate <=> 3-Phospho-D-glycerate. ATP + 3-Phospho-D-glycerate <=> ADP + 3-Phospho-D-glyceroyl phosphate (R01512, EC 2.7.2.3). Catalysed by phosphoglycerate kinase: pgk-1 (CELE_T03F1.3).
4. 3-Phospho-D-glycerate <=> 2-Phospho-D-glycerate. 2-Phospho-D-glycerate <=> 3-Phospho-D-glycerate (R01518, EC 5.4.2.12). Catalysed by 2,3-bisphosphoglycerate-independent phosphoglycerate mutase: ipgm-1 (CELE_F57B10.3).
5. 2-Phospho-D-glycerate <=> Phosphoenolpyruvate. 2-Phospho-D-glycerate <=> Phosphoenolpyruvate + H2O (R00658, EC 4.2.1.11). Catalysed by enolase 1/2/3: enol-1 (CELE_T21B10.2).
6. Phosphoenolpyruvate => Pyruvate. ATP + Pyruvate <=> ADP + Phosphoenolpyruvate (R00200, EC 2.7.1.40). Catalysed by pyruvate kinase: pyk-1 (CELE_F25H5.3), pyk-2 (CELE_ZK593.1).

[Pentose phosphate pathway, non-oxidative phase, fructose-6P => ribose-5P (module M00007, complete in this genome)]
1. D-Fructose 6-phosphate + D-Glyceraldehyde 3-phosphate <=> D-Erythrose 4-phosphate + D-Xylulose 5-phosphate (R01067, EC 2.2.1.1). Catalysed by transketolase: tkt-1 (CELE_F01G10.1).
2. D-Erythrose 4-phosphate + D-Fructose 6-phosphate <=> Sedoheptulose 7-phosphate + D-Glyceraldehyde 3-phosphate. Sedoheptulose 7-phosphate + D-Glyceraldehyde 3-phosphate <=> D-Erythrose 4-phosphate + D-Fructose 6-phosphate (R08575, EC 2.2.1.2). Catalysed by transaldolase: tald-1 (CELE_Y24D9A.8).
3. Sedoheptulose 7-phosphate + D-Glyceraldehyde 3-phosphate <=> D-Ribose 5-phosphate + D-Xylulose 5-phosphate (R01641, EC 2.2.1.1). Catalysed by transketolase: tkt-1.
4. D-Xylulose 5-phosphate <=> D-Ribulose 5-phosphate. D-Ribulose 5-phosphate <=> D-Xylulose 5-phosphate (R01529, EC 5.1.3.1). Catalysed by ribulose-phosphate 3-epimerase: F08F8.7 (CELE_F08F8.7).
5. D-Ribulose 5-phosphate <=> D-Ribose 5-phosphate. D-Ribose 5-phosphate <=> D-Ribulose 5-phosphate (R01056, EC 5.3.1.6). Catalysed by ribose 5-phosphate isomerase A: rpia-1 (CELE_B0280.3).

[Citrate cycle, first carbon oxidation, oxaloacetate => 2-oxoglutarate (module M00010, complete in this genome)]
1. Oxaloacetate + Acetyl-CoA => Citrate. Citrate + CoA <=> Acetyl-CoA + H2O + Oxaloacetate (R00351, EC 2.3.3.1). Catalysed by citrate synthase: cts-1 (CELE_T20G5.2).
2. Citrate => Isocitrate. Citrate <=> cis-Aconitate + H2O (R01325, EC 4.2.1.3). Catalysed by aconitate hydratase: aco-2 (CELE_F54H12.1), aco-1 (CELE_ZK455.1). Then: Isocitrate <=> cis-Aconitate + H2O (R01900, EC 4.2.1.3). Catalysed by aconitate hydratase: aco-2, aco-1. Alternatively: Citrate <=> Isocitrate (R01324, EC 4.2.1.3). Catalysed by aconitate hydratase: aco-2, aco-1.
3. Isocitrate => 2-Oxoglutarate. Isocitrate + NADP+ <=> Oxalosuccinate + NADPH + H+ (R01899, EC 1.1.1.42). Catalysed by isocitrate dehydrogenase: idh-2 (CELE_C34F6.8), idh-1 (CELE_F59B8.2). Then: Oxalosuccinate <=> 2-Oxoglutarate + CO2 (R00268, EC 1.1.1.42). Catalysed by isocitrate dehydrogenase: idh-2, idh-1. Alternatively: Isocitrate + NADP+ <=> 2-Oxoglutarate + CO2 + NADPH + H+ (R00267, EC 1.1.1.42). Catalysed by isocitrate dehydrogenase: idh-2, idh-1. Alternatively: Isocitrate + NAD+ <=> 2-Oxoglutarate + CO2 + NADH + H+ (R00709, EC 1.1.1.41). Catalysed by isocitrate dehydrogenase (NAD+): idhg-2 (CELE_C30F12.7), idhb-1 (CELE_C37E2.1), idhg-1 (CELE_F35G12.2), idha-1 (CELE_F43G9.1).

[Serine biosynthesis, glycerate-3P => serine (module M00020, complete in this genome)]
1. 3-Phospho-D-glycerate <=> 3-Phosphonooxypyruvate. 3-Phospho-D-glycerate + NAD+ <=> 3-Phosphonooxypyruvate + NADH + H+ (R01513, EC 1.1.1.95). Catalysed by D-3-phosphoglycerate dehydrogenase / 2-oxoglutarate reductase: phdh-1 (CELE_C31C9.2).
2. 3-Phosphonooxypyruvate <=> O-Phospho-L-serine. O-Phospho-L-serine + 2-Oxoglutarate <=> 3-Phosphonooxypyruvate + L-Glutamate (R04173, EC 2.6.1.52). Catalysed by phosphoserine aminotransferase: F26H9.5 (CELE_F26H9.5).
3. O-Phospho-L-serine => L-Serine. O-Phospho-L-serine + H2O <=> L-Serine + Orthophosphate (R00582, EC 3.1.3.3). Catalysed by phosphoserine phosphatase: Y62E10A.13 (CELE_Y62E10A.13).

[Proline biosynthesis, glutamate => proline (module M00015, complete in this genome)]
1. L-Glutamate => L-Glutamyl 5-phosphate. ATP + L-Glutamate <=> ADP + L-Glutamyl 5-phosphate (R00239, EC 2.7.2.11). Catalysed by delta-1-pyrroline-5-carboxylate synthetase: alh-13 (CELE_T22H6.2).
2. L-Glutamyl 5-phosphate => L-Glutamate 5-semialdehyde. L-Glutamate 5-semialdehyde + Orthophosphate + NADP+ <=> L-Glutamyl 5-phosphate + NADPH + H+ (R03313, EC 1.2.1.41). Catalysed by delta-1-pyrroline-5-carboxylate synthetase: alh-13.
3. L-Glutamate 5-semialdehyde => (S)-1-Pyrroline-5-carboxylate. L-Glutamate 5-semialdehyde <=> (S)-1-Pyrroline-5-carboxylate + H2O (R03314). Non-enzymatic.
4. (S)-1-Pyrroline-5-carboxylate => L-Proline. L-Proline + NADP+ <=> (S)-1-Pyrroline-5-carboxylate + NADPH + H+ (R01251, EC 1.5.1.2). Catalysed by pyrroline-5-carboxylate reductase: pycr-4 (CELE_F55G1.9), pycr-1 (CELE_M153.1).

[Cysteine biosynthesis, homocysteine + serine => cysteine (module M00338, complete in this genome)]
1. L-Serine + L-Homocysteine => L-Cystathionine. L-Serine + L-Homocysteine <=> L-Cystathionine + H2O (R01290, EC 4.2.1.22). Catalysed by cystathionine beta-synthase: cbs-2 (CELE_F54A3.4), cbs-1 (CELE_ZC373.1).
2. L-Cystathionine => L-Cysteine. L-Cystathionine + H2O <=> L-Cysteine + Ammonia + 2-Oxobutanoate (R01001, EC 4.4.1.1). Catalysed by cystathionine gamma-lyase: cth-1 (CELE_F22B8.6), cth-2 (CELE_ZK1127.10).

[Further reactions]
* 3-Methyl-2-oxobutanoic acid <=> L-Valine. L-Valine + 2-Oxoglutarate <=> 3-Methyl-2-oxobutanoic acid + L-Glutamate (R01214, EC 2.6.1.42). Catalysed by branched-chain amino acid aminotransferase: bcat-1 (CELE_K02A4.1), Y44A6D.5 (CELE_Y44A6D.5).
* (S)-3-Methyl-2-oxopentanoic acid <=> L-Isoleucine. L-Isoleucine + 2-Oxoglutarate <=> (S)-3-Methyl-2-oxopentanoic acid + L-Glutamate (R02199, EC 2.6.1.42). Catalysed by branched-chain amino acid aminotransferase: bcat-1, Y44A6D.5.
* L-Homocysteine => L-Methionine. 5-Methyltetrahydrofolate + L-Homocysteine <=> Tetrahydrofolate + L-Methionine (R00946, EC 2.1.1.13). Catalysed by 5-methyltetrahydrofolate--homocysteine methyltransferase: metr-1 (CELE_R03D7.1).
* L-Threonine => 2-Oxobutanoate. L-Threonine <=> 2-Oxobutanoate + Ammonia (R00996, EC 4.3.1.19). Catalysed by threonine dehydratase: srdh-1 (CELE_K01C8.1), Y51H7C.9 (CELE_Y51H7C.9).
* L-Methionine => S-Adenosyl-L-methionine. Orthophosphate + Diphosphate + S-Adenosyl-L-methionine <=> ATP + L-Methionine + H2O (R00177, EC 2.5.1.6). Catalysed by S-adenosylmethionine synthetase: sams-3 (CELE_C06E7.1), sams-4 (CELE_C06E7.3), sams-1 (CELE_C49F5.1), sams-5 (CELE_T13A10.11).
* N-Acetylornithine => L-Ornithine. N-Acetylornithine + H2O <=> Acetate + L-Ornithine (R00669, EC 3.5.1.14). Catalysed by aminoacylase: C06A6.4 (CELE_C06A6.4), C10C5.3 (CELE_C10C5.3), C10C5.4 (CELE_C10C5.4), C10C5.5 (CELE_C10C5.5).
* D-Fructose 6-phosphate <=> D-Fructose 1,6-bisphosphate. ATP + D-Fructose 6-phosphate <=> ADP + D-Fructose 1,6-bisphosphate (R00756, EC 2.7.1.11). Catalysed by 6-phosphofructokinase 1: pfk-1.2 (CELE_C50F4.2), pfk-1.1 (CELE_Y71H10A.1).
* D-Fructose 1,6-bisphosphate <=> D-Glyceraldehyde 3-phosphate. D-Fructose 1,6-bisphosphate <=> Glycerone phosphate + D-Glyceraldehyde 3-phosphate (R01068, EC 4.1.2.13). Catalysed by fructose-bisphosphate aldolase, class I: aldo-2 (CELE_F01F1.12), aldo-1 (CELE_T05D4.1).
* Phenylpyruvate => L-Phenylalanine. L-Phenylalanine + 2-Oxoglutarate <=> Phenylpyruvate + L-Glutamate (R00694, EC 2.6.1.1). Catalysed by aspartate aminotransferase, cytoplasmic: got-1.2 (CELE_T01C8.5); aspartate aminotransferase, mitochondrial: got-2.2 (CELE_C14F11.1), got-2.1 (CELE_C44E4.3).
* 3-(4-Hydroxyphenyl)pyruvate => L-Tyrosine. L-Tyrosine + 2-Oxoglutarate <=> 3-(4-Hydroxyphenyl)pyruvate + L-Glutamate (R00734, EC 2.6.1.1). Catalysed by aspartate aminotransferase, cytoplasmic: got-1.2; aspartate aminotransferase, mitochondrial: got-2.2, got-2.1.
* O-Acetyl-L-serine + Hydrogen sulfide => L-Cysteine. O-Acetyl-L-serine + Hydrogen sulfide <=> L-Cysteine + Acetate (R00897, EC 2.5.1.47). Catalysed by cysteine synthase: cysl-1 (CELE_C17G1.7), cysl-4 (CELE_F59A7.9), cysl-2 (CELE_K10H10.2), cysl-3 (CELE_R08E5.2).
* D-Ribose 5-phosphate => 5-Phospho-alpha-D-ribose 1-diphosphate. ATP + D-Ribose 5-phosphate <=> AMP + 5-Phospho-alpha-D-ribose 1-diphosphate (R01049, EC 2.7.6.1). Catalysed by ribose-phosphate pyrophosphokinase: R151.2 (CELE_R151.2).
* Pyruvate => Oxaloacetate. ATP + Pyruvate + HCO3- <=> ADP + Orthophosphate + Oxaloacetate (R00344, EC 6.4.1.1). Catalysed by pyruvate carboxylase: pyc-1 (CELE_D2023.2).
* L-Aspartate <=> Oxaloacetate. L-Aspartate + 2-Oxoglutarate <=> Oxaloacetate + L-Glutamate (R00355, EC 2.6.1.1). Catalysed by aspartate aminotransferase, cytoplasmic: got-1.2; aspartate aminotransferase, mitochondrial: got-2.2, got-2.1.
* L-Aspartate => L-Asparagine. ATP + L-Aspartate + L-Glutamine + H2O <=> AMP + Diphosphate + L-Asparagine + L-Glutamate (R00578, EC 6.3.5.4). Catalysed by asparagine synthase (glutamine-hydrolysing): asns-1 (CELE_F25G6.6), asns-2 (CELE_M02D8.4).
* L-Glutamate => L-Glutamine. ATP + L-Glutamate + Ammonia <=> ADP + Orthophosphate + L-Glutamine (R00253, EC 6.3.1.2). Catalysed by glutamine synthetase: gln-6 (CELE_C28D4.3), gln-1 (CELE_C45B2.5), gln-5 (CELE_F26D10.10), gln-2 (CELE_K03H1.1), gln-3 (CELE_Y105C5B.28).
* L-Threonine <=> Glycine. L-Threonine <=> Glycine + Acetaldehyde (R00751, EC 4.1.2.48). Catalysed by threonine aldolase: R102.4 (CELE_R102.4).
* Glycine <=> L-Serine. 5,10-Methylenetetrahydrofolate + Glycine + H2O <=> Tetrahydrofolate + L-Serine (R00945, EC 2.1.2.1). Catalysed by glycine hydroxymethyltransferase: mel-32 (CELE_C05D11.11).
* L-Serine => Pyruvate. L-Serine <=> Pyruvate + Ammonia (R00220, EC 4.3.1.19). Catalysed by threonine dehydratase: srdh-1, Y51H7C.9.
* 2-Oxoglutarate <=> L-Glutamate. L-Alanine + 2-Oxoglutarate <=> Pyruvate + L-Glutamate (R00258, EC 2.6.1.2). Catalysed by alanine transaminase: C32F10.8 (CELE_C32F10.8).
* (S)-1-Pyrroline-5-carboxylate => L-Proline. L-Proline + NAD+ <=> (S)-1-Pyrroline-5-carboxylate + NADH + H+ (R01248, EC 1.5.1.2). Catalysed by pyrroline-5-carboxylate reductase: pycr-4, pycr-1.
* O-Phospho-L-serine => L-Cysteine. O-Phospho-L-serine + Hydrogen sulfide <=> L-Cysteine + Orthophosphate (R07274, EC 2.5.1.47). Catalysed by cysteine synthase: cysl-1, cysl-4, cysl-2, cysl-3.
* L-Phenylalanine => L-Tyrosine. Tetrahydrobiopterin + L-Phenylalanine + Oxygen <=> Dihydrobiopterin + L-Tyrosine + H2O (R01795, EC 1.14.16.1). Catalysed by phenylalanine-4-hydroxylase: pah-1 (CELE_K08F8.4).
* L-Leucine <=> 4-Methyl-2-oxopentanoate. L-Leucine + 2-Oxoglutarate <=> 4-Methyl-2-oxopentanoate + L-Glutamate (R01090, EC 2.6.1.42). Catalysed by branched-chain amino acid aminotransferase: bcat-1, Y44A6D.5.

[Other genes on the map]
* W07E11.1 (CELE_W07E11.1): glutamate synthase (NADH) [K00264; EC 1.4.1.14]

[Modules complete in this genome]
* Serine biosynthesis, glycerate-3P => serine (M00020)
* Cysteine biosynthesis, homocysteine + serine => cysteine (M00338)
* Citrate cycle, first carbon oxidation, oxaloacetate => 2-oxoglutarate (M00010)
* Glycolysis, core module involving three-carbon compounds (M00002)
* PRPP biosynthesis, ribose-5P => PRPP (M00005)
* Pentose phosphate pathway, non-oxidative phase, fructose-6P => ribose-5P (M00007)
* Proline biosynthesis, glutamate => proline (M00015)
